Pathway: Metabolic pathways - Corynebacterium simulans (part 3 of 6)
KEGG pathway csp01100
Organism: Corynebacterium simulans (Prokaryotes > Bacteria > Actinomycetota > Corynebacterium)
Genes are placed on KEGG's reference pathway by orthology. The organism may not use every step.

[Glycine cleavage system (module M00621, complete in this genome)]
2) [Protein]-S8-aminomethyldihydrolipoyllysine + Tetrahydrofolate <=> Dihydrolipoylprotein + 5,10-Methylenetetrahydrofolate + Ammonia (R04125, EC 2.1.2.10). Catalysed by glycine cleavage system T protein (aminomethyltransferase): gcvT (WM42_2238).
3) Dihydrolipoylprotein <=> Lipoylprotein. Dihydrolipoylprotein + NAD+ <=> Lipoylprotein + NADH + H+ (R03815, EC 1.8.1.4). Catalysed by dihydrolipoyl dehydrogenase: WM42_1106.
4) From the substrate of step 2: Glycine + Tetrahydrofolate <=> Ammonia + 5,10-Methylenetetrahydrofolate. Glycine + Tetrahydrofolate + NAD+ <=> 5,10-Methylenetetrahydrofolate + Ammonia + CO2 + NADH + H+ (R01221, EC 1.4.1.27). Catalysed by glycine cleavage system P protein (glycine dehydrogenase): gcvP; dihydrolipoyl dehydrogenase: WM42_1106; glycine cleavage system T protein (aminomethyltransferase): gcvT; glycine cleavage system H protein: gcvH (WM42_2237).

[Galactose degradation, Leloir pathway, galactose => alpha-D-glucose-1P (module M00632, complete in this genome)]
1) D-Galactose <=> alpha-D-Galactose (R10619, EC 5.1.3.3). Catalysed by aldose 1-epimerase: WM42_0782.
2) alpha-D-Galactose <=> alpha-D-Galactose 1-phosphate. ATP + alpha-D-Galactose <=> ADP + alpha-D-Galactose 1-phosphate (R01092, EC 2.7.1.6). Catalysed by galactokinase: galK (WM42_0778), WM42_2216.
3) alpha-D-Galactose 1-phosphate + UDP-glucose <=> UDP-alpha-D-galactose + D-Glucose 1-phosphate. UDP-glucose + alpha-D-Galactose 1-phosphate <=> D-Glucose 1-phosphate + UDP-alpha-D-galactose (R00955, EC 2.7.7.12). Catalysed by UDPglucose--hexose-1-phosphate uridylyltransferase: galT (WM42_0779).
4) UDP-alpha-D-galactose <=> UDP-glucose. UDP-glucose <=> UDP-alpha-D-galactose (R00291, EC 5.1.3.2). Catalysed by UDP-glucose 4-epimerase: galE (WM42_2482).

[Leucine biosynthesis, 2-oxoisovalerate => 2-oxoisocaproate (module M00432, complete in this genome)]
1) 3-Methyl-2-oxobutanoic acid + Acetyl-CoA <=> alpha-Isopropylmalate. alpha-Isopropylmalate + CoA <=> Acetyl-CoA + 3-Methyl-2-oxobutanoic acid + H2O (R01213, EC 2.3.3.13). Catalysed by 2-isopropylmalate synthase: leuA (WM42_1185).
2) alpha-Isopropylmalate => (2R,3S)-3-Isopropylmalate. alpha-Isopropylmalate <=> 2-Isopropylmaleate + H2O (R03968, EC 4.2.1.33). Catalysed by 3-isopropylmalate/(R)-2-methylmalate dehydratase large subunit: leuC (WM42_0200); 3-isopropylmalate/(R)-2-methylmalate dehydratase small subunit: leuD (WM42_0199). Then: (2R,3S)-3-Isopropylmalate <=> 2-Isopropylmaleate + H2O (R04001, EC 4.2.1.33). Catalysed by 3-isopropylmalate/(R)-2-methylmalate dehydratase large subunit: leuC; 3-isopropylmalate/(R)-2-methylmalate dehydratase small subunit: leuD.
3) (2R,3S)-3-Isopropylmalate <=> 4-Methyl-2-oxopentanoate. (2R,3S)-3-Isopropylmalate + NAD+ <=> (2S)-2-Isopropyl-3-oxosuccinate + NADH + H+ (R04426, EC 1.1.1.85). Catalysed by 3-isopropylmalate dehydrogenase: leuB (WM42_0222). Then: 4-Methyl-2-oxopentanoate + CO2 <=> (2S)-2-Isopropyl-3-oxosuccinate (R01652). Non-enzymatic.

[dTDP-L-Rha biosynthesis, Glc-1P => dTDP-L-Rha (module M00793, complete in this genome)]
1) D-Glucose 1-phosphate <=> dTDP-glucose. dTTP + D-Glucose 1-phosphate <=> Diphosphate + dTDP-glucose (R02328, EC 2.7.7.24). Catalysed by glucose-1-phosphate thymidylyltransferase: rfbA (WM42_1113).
2) dTDP-glucose <=> dTDP-4-oxo-6-deoxy-D-glucose. dTDP-glucose <=> dTDP-4-oxo-6-deoxy-D-glucose + H2O (R06513, EC 4.2.1.46). Catalysed by dTDP-glucose 4,6-dehydratase: rfbB (WM42_1111).
3) dTDP-4-oxo-6-deoxy-D-glucose <=> dTDP-4-dehydro-beta-L-rhamnose (R06514, EC 5.1.3.13). Catalysed by dTDP-4-dehydrorhamnose 3,5-epimerase/reductase: rfbD (WM42_1112).
4) dTDP-4-dehydro-beta-L-rhamnose <=> dTDP-L-rhamnose. dTDP-L-rhamnose + NADP+ <=> dTDP-4-dehydro-beta-L-rhamnose + NADPH + H+ (R02777, EC 1.1.1.133). Catalysed by dTDP-4-dehydrorhamnose 3,5-epimerase/reductase: rfbD.

[Lipoic acid biosynthesis, plants and bacteria, octanoyl-ACP => dihydrolipoyl-E2/H (module M00881, complete in this genome)]
1) Octanoyl-[acp] <=> [Lipoyl-carrier protein E2]-N6-octanoyl-L-lysine. Octanoyl-[acp] + Lipoyl-carrier protein E2 <=> [Lipoyl-carrier protein E2]-N6-octanoyl-L-lysine + Acyl-carrier protein (R12427, EC 2.3.1.181). Catalysed by lipoyl(octanoyl) transferase: lipB (WM42_2236).
2) [Lipoyl-carrier protein E2]-N6-octanoyl-L-lysine <=> Enzyme N6-(dihydrolipoyl)lysine. [Lipoyl-carrier protein E2]-N6-octanoyl-L-lysine + [Fe-S] cluster scaffold protein carrying a [4Fe-4S]2+ cluster + 2 S-Adenosyl-L-methionine + 2 Reduced [2Fe-2S] ferredoxin + 8 H+ <=> Enzyme N6-(dihydrolipoyl)lysine + [Fe-S] cluster scaffold protein + 2 Hydrogen sulfide + 4 Fe2+ + 2 L-Methionine + 2 5'-Deoxyadenosine + 2 Oxidized [2Fe-2S] ferredoxin (R12423, EC 2.8.1.8). Catalysed by lipoyl synthase: lipA (WM42_2235).
3) From the substrate of step 1: Octanoyl-[acp] <=> [Glycine cleavage system H]-N6-octanoyl-L-lysine. Octanoyl-[acp] + Glycine cleavage system H <=> [Glycine cleavage system H]-N6-octanoyl-L-lysine + Acyl-carrier protein (R12428, EC 2.3.1.181). Catalysed by lipoyl(octanoyl) transferase: lipB.
4) [Glycine cleavage system H]-N6-octanoyl-L-lysine <=> Dihydrolipoylprotein. [Glycine cleavage system H]-N6-octanoyl-L-lysine + [Fe-S] cluster scaffold protein carrying a [4Fe-4S]2+ cluster + 2 S-Adenosyl-L-methionine + 2 Reduced [2Fe-2S] ferredoxin + 8 H+ <=> Dihydrolipoylprotein + [Fe-S] cluster scaffold protein + 2 Hydrogen sulfide + 4 Fe2+ + 2 L-Methionine + 2 5'-Deoxyadenosine + 2 Oxidized [2Fe-2S] ferredoxin (R12424, EC 2.8.1.8). Catalysed by lipoyl synthase: lipA.

[Serine biosynthesis, glycerate-3P => serine (module M00020, complete in this genome)]
1) 3-Phospho-D-glycerate <=> 3-Phosphonooxypyruvate. 3-Phospho-D-glycerate + NAD+ <=> 3-Phosphonooxypyruvate + NADH + H+ (R01513, EC 1.1.1.95). Catalysed by D-3-phosphoglycerate dehydrogenase / 2-oxoglutarate reductase: serA (WM42_0223).
2) 3-Phosphonooxypyruvate <=> O-Phospho-L-serine. O-Phospho-L-serine + 2-Oxoglutarate <=> 3-Phosphonooxypyruvate + L-Glutamate (R04173, EC 2.6.1.52). Catalysed by phosphoserine aminotransferase: WM42_0596.
3) O-Phospho-L-serine <=> L-Serine. O-Phospho-L-serine + H2O <=> L-Serine + Orthophosphate (R00582, EC 3.1.3.3). Catalysed by phosphoserine phosphatase: serB (WM42_1908).

[C10-C20 isoprenoid biosynthesis, bacteria (module M00364, complete in this genome)]
1) Dimethylallyl diphosphate + Isopentenyl diphosphate <=> Geranyl diphosphate. Dimethylallyl diphosphate + Isopentenyl diphosphate <=> Diphosphate + Geranyl diphosphate (R01658, EC 2.5.1.1). Catalysed by geranylgeranyl diphosphate synthase, type I: WM42_2269.
2) Geranyl diphosphate + Isopentenyl diphosphate <=> trans,trans-Farnesyl diphosphate. Geranyl diphosphate + Isopentenyl diphosphate <=> Diphosphate + trans,trans-Farnesyl diphosphate (R02003, EC 2.5.1.10). Catalysed by geranylgeranyl diphosphate synthase, type I: WM42_2269.
3) trans,trans-Farnesyl diphosphate + Isopentenyl diphosphate <=> Geranylgeranyl diphosphate. trans,trans-Farnesyl diphosphate + Isopentenyl diphosphate <=> Diphosphate + Geranylgeranyl diphosphate (R02061, EC 2.5.1.29). Catalysed by geranylgeranyl diphosphate synthase, type I: WM42_2269.

[Proline biosynthesis, glutamate => proline (module M00015, complete in this genome)]
1) L-Glutamate <=> L-Glutamyl 5-phosphate. ATP + L-Glutamate <=> ADP + L-Glutamyl 5-phosphate (R00239, EC 2.7.2.11). Catalysed by glutamate 5-kinase: proB (WM42_2079).
2) L-Glutamyl 5-phosphate <=> L-Glutamate 5-semialdehyde. L-Glutamate 5-semialdehyde + Orthophosphate + NADP+ <=> L-Glutamyl 5-phosphate + NADPH + H+ (R03313, EC 1.2.1.41). Catalysed by glutamate-5-semialdehyde dehydrogenase: proA (WM42_2085).
3) L-Glutamate 5-semialdehyde <=> (S)-1-Pyrroline-5-carboxylate. L-Glutamate 5-semialdehyde <=> (S)-1-Pyrroline-5-carboxylate + H2O (R03314). Non-enzymatic.
4) (S)-1-Pyrroline-5-carboxylate <=> L-Proline. L-Proline + NADP+ <=> (S)-1-Pyrroline-5-carboxylate + NADPH + H+ (R01251, EC 1.5.1.2). Catalysed by pyrroline-5-carboxylate reductase: proC (WM42_1063).

[Betaine biosynthesis, choline => betaine (module M00555, complete in this genome)]
1) Choline <=> Betaine aldehyde. Choline + Acceptor <=> Betaine aldehyde + Reduced acceptor (R01025, EC 1.1.99.1). Catalysed by choline dehydrogenase: betA (WM42_1278).
2) Betaine aldehyde <=> Betaine. Betaine aldehyde + NAD+ + H2O <=> Betaine + NADH + 2 H+ (R02565, EC 1.2.1.8). Catalysed by betaine-aldehyde dehydrogenase: WM42_1280. Alternatively: Betaine aldehyde + NADP+ + H2O <=> Betaine + NADPH + 2 H+ (R02566, EC 1.2.1.8). Catalysed by betaine-aldehyde dehydrogenase: WM42_1280.

[Arginine biosynthesis, ornithine => arginine (module M00844, complete in this genome)]
1) Carbamoyl phosphate + L-Ornithine <=> L-Citrulline. Carbamoyl phosphate + L-Ornithine <=> Orthophosphate + L-Citrulline (R01398, EC 2.1.3.3). Catalysed by ornithine carbamoyltransferase: argF (WM42_2630).
2) L-Citrulline + L-Aspartate <=> N-(L-Arginino)succinate. ATP + L-Citrulline + L-Aspartate <=> AMP + Diphosphate + N-(L-Arginino)succinate (R01954, EC 6.3.4.5). Catalysed by argininosuccinate synthase: argG (WM42_0005).
3) N-(L-Arginino)succinate <=> L-Arginine + Fumarate. N-(L-Arginino)succinate <=> Fumarate + L-Arginine (R01086, EC 4.3.2.1). Catalysed by argininosuccinate lyase: argH (WM42_0006).

[GDP-Man biosynthesis, Fru-6P => GDP-Man (module M01000, complete in this genome)]
1) D-Fructose 6-phosphate <=> D-Mannose 6-phosphate. D-Mannose 6-phosphate <=> D-Fructose 6-phosphate (R00772, EC 5.3.1.8). Catalysed by mannose-6-phosphate isomerase: manA (WM42_0700).
2) D-Mannose 6-phosphate <=> D-Mannose 1-phosphate (R01818, EC 5.4.2.8). Catalysed by phosphomannomutase: WM42_0709, WM42_2196.
3) D-Mannose 1-phosphate <=> GDP-mannose. GTP + D-Mannose 1-phosphate <=> Diphosphate + GDP-mannose (R00885, EC 2.7.7.13). Catalysed by mannose-1-phosphate guanylyltransferase: WM42_0713.

[Cysteine biosynthesis, serine => cysteine (module M00021, complete in this genome)]
1) L-Serine <=> O-Acetyl-L-serine. L-Serine + Acetyl-CoA <=> O-Acetyl-L-serine + CoA (R00586, EC 2.3.1.30). Catalysed by serine O-acetyltransferase: cysE (WM42_1880).
2) O-Acetyl-L-serine + Hydrogen sulfide <=> L-Cysteine. O-Acetyl-L-serine + Hydrogen sulfide <=> L-Cysteine + Acetate (R00897, EC 2.5.1.47). Catalysed by cysteine synthase: cysK (WM42_1881).

[Phosphate acetyltransferase-acetate kinase pathway, acetyl-CoA => acetate (module M00579, complete in this genome)]
1) Acetyl-CoA <=> Acetyl phosphate. Acetyl-CoA + Orthophosphate <=> CoA + Acetyl phosphate (R00230, EC 2.3.1.8). Catalysed by phosphate acetyltransferase: pta (WM42_1710).
2) Acetyl phosphate <=> Acetate. ATP + Acetate <=> ADP + Acetyl phosphate (R00315, EC 2.7.2.1). Catalysed by acetate kinase: ackA (WM42_1711).

[Proline degradation, proline => glutamate (module M00970, complete in this genome)]
1) L-Proline <=> (S)-1-Pyrroline-5-carboxylate. L-Proline + Quinone <=> (S)-1-Pyrroline-5-carboxylate + Hydroquinone (R01253, EC 1.5.5.2). Catalysed by RHH-type transcriptional regulator, proline utilization regulon repressor / proline dehydrogenase / delta 1-pyrroline-5-carboxylate dehydrogenase: WM42_1684.
2) (S)-1-Pyrroline-5-carboxylate <=> L-Glutamate 5-semialdehyde. L-Glutamate 5-semialdehyde <=> (S)-1-Pyrroline-5-carboxylate + H2O (R03314). Non-enzymatic.
3) L-Glutamate 5-semialdehyde <=> L-Glutamate. L-Glutamate 5-semialdehyde + NADP+ + H2O <=> L-Glutamate + NADPH + H+ (R13148, EC 1.2.1.88). Catalysed by RHH-type transcriptional regulator, proline utilization regulon repressor / proline dehydrogenase / delta 1-pyrroline-5-carboxylate dehydrogenase: WM42_1684.

[UDP-ManNAcA biosynthesis, UDP-GlcNAc => UDP-ManNAcA (module M01014, complete in this genome)]
1) UDP-N-acetyl-alpha-D-glucosamine <=> UDP-N-acetyl-D-mannosamine (R00420, EC 5.1.3.14). Catalysed by UDP-N-acetylglucosamine 2-epimerase (non-hydrolysing): WM42_2155.
2) UDP-N-acetyl-D-mannosamine <=> UDP-N-acetyl-D-mannosaminouronate. UDP-N-acetyl-D-mannosamine + 2 NAD+ + H2O <=> UDP-N-acetyl-D-mannosaminouronate + 2 NADH + 2 H+ (R03317, EC 1.1.1.336). Catalysed by UDP-N-acetyl-D-mannosaminuronic acid dehydrogenase: WM42_2170.

[Heme biosynthesis, plants and bacteria, glutamate => heme (module M00121, partly present)]
1) L-Glutamate <=> L-Glutamyl-tRNA(Glu). tRNA(Glu) + L-Glutamate + ATP <=> L-Glutamyl-tRNA(Glu) + Diphosphate + AMP (R05578, EC 6.1.1.17). Catalysed by glutamyl-tRNA synthetase: gltX (WM42_0211), WM42_1205.
2) L-Glutamyl-tRNA(Glu) <=> (S)-4-Amino-5-oxopentanoate. Reaction R04109 (hemA), as in step 1 of module M00926.
3) (S)-4-Amino-5-oxopentanoate <=> 5-Aminolevulinate. Reaction R02272 (hemL), as in step 2 of module M00926.
4) 5-Aminolevulinate <=> Porphobilinogen. Reaction R00036 (WM42_1055), as in step 3 of module M00926.
5) Porphobilinogen <=> Hydroxymethylbilane. Reaction R00084 (hemC), as in step 4 of module M00926.
6) Hydroxymethylbilane <=> Uroporphyrinogen III. Reaction R03165 (WM42_1056), as in step 5 of module M00926.
7) Uroporphyrinogen III <=> Coproporphyrinogen III. Reaction R03197 (hemE), as in step 6 of module M00926.
8) Coproporphyrinogen III <=> Protoporphyrinogen IX. Reaction R03220 or R06895. No gene is listed for this step.
9) Protoporphyrinogen IX <=> Protoporphyrin. Protoporphyrinogen IX + 3 Oxygen <=> Protoporphyrin + 3 Hydrogen peroxide (R03222, EC 1.3.3.4). Catalysed by protoporphyrinogen/coproporphyrinogen III oxidase: hemG.
10) Protoporphyrin <=> Heme. Protoporphyrin + Fe2+ <=> Heme + 2 H+ (R00310, EC 4.98.1.1). Catalysed by protoporphyrin/coproporphyrin ferrochelatase: hemH.

[Riboflavin biosynthesis, plants and bacteria, GTP => riboflavin/FMN/FAD (module M00125, partly present)]
1) GTP <=> 2,5-Diamino-6-(5-phospho-D-ribosylamino)pyrimidin-4(3H)-one. GTP + 4 H2O <=> Formate + 2,5-Diamino-6-(5-phospho-D-ribosylamino)pyrimidin-4(3H)-one + 2 Orthophosphate (R00425, EC 3.5.4.25). Catalysed by 3,4-dihydroxy 2-butanone 4-phosphate synthase / GTP cyclohydrolase II: ribA (WM42_0159).
2) 2,5-Diamino-6-(5-phospho-D-ribosylamino)pyrimidin-4(3H)-one <=> 5-Amino-6-(5'-phosphoribosylamino)uracil. 2,5-Diamino-6-(5-phospho-D-ribosylamino)pyrimidin-4(3H)-one + H2O <=> 5-Amino-6-(5'-phosphoribosylamino)uracil + Ammonia (R03459, EC 3.5.4.26). Catalysed by diaminohydroxyphosphoribosylaminopyrimidine deaminase / 5-amino-6-(5-phosphoribosylamino)uracil reductase: ribD (WM42_0161).
3) 5-Amino-6-(5'-phosphoribosylamino)uracil <=> 5-Amino-6-(5'-phospho-D-ribitylamino)uracil. 5-Amino-6-(5'-phospho-D-ribitylamino)uracil + NADP+ <=> 5-Amino-6-(5'-phosphoribosylamino)uracil + NADPH + H+ (R03458, EC 1.1.1.193). Catalysed by diaminohydroxyphosphoribosylaminopyrimidine deaminase / 5-amino-6-(5-phosphoribosylamino)uracil reductase: ribD.
4) 5-Amino-6-(5'-phospho-D-ribitylamino)uracil <=> 5-Amino-6-(1-D-ribitylamino)uracil. Reaction R07280. No gene is listed for this step.
5) New starting compound: D-Ribulose 5-phosphate <=> L-3,4-Dihydroxybutan-2-one 4-phosphate. D-Ribulose 5-phosphate <=> L-3,4-Dihydroxybutan-2-one 4-phosphate + Formate (R07281, EC 4.1.99.12). Catalysed by 3,4-dihydroxy 2-butanone 4-phosphate synthase / GTP cyclohydrolase II: ribA.
6) 5-Amino-6-(1-D-ribitylamino)uracil + L-3,4-Dihydroxybutan-2-one 4-phosphate <=> 6,7-Dimethyl-8-(D-ribityl)lumazine. 5-Amino-6-(1-D-ribitylamino)uracil + L-3,4-Dihydroxybutan-2-one 4-phosphate <=> 6,7-Dimethyl-8-(D-ribityl)lumazine + 2 H2O + Orthophosphate (R04457, EC 2.5.1.78). Catalysed by 6,7-dimethyl-8-ribityllumazine synthase: ribH (WM42_0158).
7) 6,7-Dimethyl-8-(D-ribityl)lumazine <=> Riboflavin. 2 6,7-Dimethyl-8-(D-ribityl)lumazine <=> Riboflavin + 5-Amino-6-(1-D-ribitylamino)uracil (R00066, EC 2.5.1.9). Catalysed by riboflavin synthase: ribE (WM42_0160).
8) Riboflavin <=> FMN. ATP + Riboflavin <=> ADP + FMN (R00549, EC 2.7.1.26). Catalysed by riboflavin kinase / FMN adenylyltransferase: ribF (WM42_2427).
9) FMN <=> FAD. ATP + FMN <=> Diphosphate + FAD (R00161, EC 2.7.7.2). Catalysed by riboflavin kinase / FMN adenylyltransferase: ribF.

[Menaquinone biosynthesis, chorismate (+ polyprenyl-PP) => menaquinol (module M00116, partly present)]
1) Chorismate <=> Isochorismate (R01717, EC 5.4.4.2). Catalysed by isochorismate synthase: WM42_0220.
2) Isochorismate <=> 2-Succinyl-5-enolpyruvyl-6-hydroxy-3-cyclohexene-1-carboxylate. Isochorismate + 2-Oxoglutarate <=> 2-Succinyl-5-enolpyruvyl-6-hydroxy-3-cyclohexene-1-carboxylate + CO2 (R08165, EC 2.2.1.9). Catalysed by 2-succinyl-5-enolpyruvyl-6-hydroxy-3-cyclohexene-1-carboxylate synthase: menD (WM42_1014).
3) 2-Succinyl-5-enolpyruvyl-6-hydroxy-3-cyclohexene-1-carboxylate <=> (1R,6R)-6-Hydroxy-2-succinylcyclohexa-2,4-diene-1-carboxylate. Reaction R08166. No gene is listed for this step.
4) (1R,6R)-6-Hydroxy-2-succinylcyclohexa-2,4-diene-1-carboxylate <=> 2-Succinylbenzoate. 2-Succinylbenzoate + H2O <=> (1R,6R)-6-Hydroxy-2-succinylcyclohexa-2,4-diene-1-carboxylate (R04031, EC 4.2.1.113). Catalysed by o-succinylbenzoate synthase: WM42_1017.
5) 2-Succinylbenzoate <=> 2-Succinylbenzoyl-CoA. ATP + 2-Succinylbenzoate + CoA <=> AMP + Diphosphate + 2-Succinylbenzoyl-CoA (R04030, EC 6.2.1.26). Catalysed by o-succinylbenzoate---CoA ligase: WM42_1027.
6) 2-Succinylbenzoyl-CoA <=> 1,4-Dihydroxy-2-naphthoyl-CoA. 2-Succinylbenzoyl-CoA <=> 1,4-Dihydroxy-2-naphthoyl-CoA + H2O (R07263, EC 4.1.3.36). Catalysed by naphthoate synthase: menB (WM42_1020).
7) 1,4-Dihydroxy-2-naphthoyl-CoA <=> 1,4-Dihydroxy-2-naphthoate. 1,4-Dihydroxy-2-naphthoyl-CoA + H2O <=> 1,4-Dihydroxy-2-naphthoate + CoA (R07262, EC 3.1.2.28). Catalysed by 1,4-dihydroxy-2-naphthoyl-CoA hydrolase: WM42_0067.
8) 1,4-Dihydroxy-2-naphthoate + all-trans-Polyprenyl diphosphate <=> Demethylmenaquinol. all-trans-Polyprenyl diphosphate + 1,4-Dihydroxy-2-naphthoate <=> Demethylmenaquinol + Diphosphate + CO2 (R10757, EC 2.5.1.74). Catalysed by 1,4-dihydroxy-2-naphthoate polyprenyltransferase: menA (WM42_1029).
9) Demethylmenaquinol <=> Menaquinol. Demethylmenaquinol + S-Adenosyl-L-methionine <=> Menaquinol + S-Adenosyl-L-homocysteine (R09736, EC 2.1.1.163). Catalysed by demethylmenaquinone methyltransferase / 2-methoxy-6-polyprenyl-1,4-benzoquinol methylase: WM42_1011.

[Shikimate pathway, phosphoenolpyruvate + erythrose-4P => chorismate (module M00022, partly present)]
1) Phosphoenolpyruvate + D-Erythrose 4-phosphate <=> 2-Dehydro-3-deoxy-D-arabino-heptonate 7-phosphate. Phosphoenolpyruvate + D-Erythrose 4-phosphate + H2O <=> 2-Dehydro-3-deoxy-D-arabino-heptonate 7-phosphate + Orthophosphate (R01826, EC 2.5.1.54). Catalysed by 3-deoxy-7-phosphoheptulonate synthase: WM42_2262.
2) 2-Dehydro-3-deoxy-D-arabino-heptonate 7-phosphate <=> 3-Dehydroquinate. 2-Dehydro-3-deoxy-D-arabino-heptonate 7-phosphate <=> 3-Dehydroquinate + Orthophosphate (R03083, EC 4.2.3.4). Catalysed by 3-dehydroquinate synthase: aroB (WM42_2597).
3) 3-Dehydroquinate <=> 3-Dehydroshikimate. 3-Dehydroquinate <=> 3-Dehydroshikimate + H2O (R03084, EC 4.2.1.10). Catalysed by 3-dehydroquinate dehydratase II: aroQ (WM42_2598).
4) 3-Dehydroshikimate <=> Shikimate. Reaction R02413. No gene is listed for this step.
5) Shikimate <=> Shikimate 3-phosphate. ATP + Shikimate <=> ADP + Shikimate 3-phosphate (R02412, EC 2.7.1.71). Catalysed by shikimate kinase: WM42_2596.
6) Shikimate 3-phosphate <=> 5-O-(1-Carboxyvinyl)-3-phosphoshikimate. Phosphoenolpyruvate + Shikimate 3-phosphate <=> Orthophosphate + 5-O-(1-Carboxyvinyl)-3-phosphoshikimate (R03460, EC 2.5.1.19). Catalysed by 3-phosphoshikimate 1-carboxyvinyltransferase: aroA (WM42_0684).
7) 5-O-(1-Carboxyvinyl)-3-phosphoshikimate <=> Chorismate. 5-O-(1-Carboxyvinyl)-3-phosphoshikimate <=> Chorismate + Orthophosphate (R01714, EC 4.2.3.5). Catalysed by chorismate synthase: aroC (WM42_2595).

[De novo pyrimidine biosynthesis, glutamine (+ PRPP) => UMP (module M00051, partly present)]
1) L-Glutamine <=> Carbamoyl phosphate. 2 ATP + L-Glutamine + HCO3- + H2O <=> 2 ADP + Orthophosphate + L-Glutamate + Carbamoyl phosphate (R00575, EC 6.3.5.5). Catalysed by carbamoyl-phosphate synthase large subunit: carB (WM42_0174); carbamoyl-phosphate synthase small subunit: carA (WM42_0175).
2) Carbamoyl phosphate <=> N-Carbamoyl-L-aspartate. Carbamoyl phosphate + L-Aspartate <=> Orthophosphate + N-Carbamoyl-L-aspartate (R01397, EC 2.1.3.2). Catalysed by aspartate carbamoyltransferase catalytic subunit: pyrB (WM42_0177).
3) N-Carbamoyl-L-aspartate <=> (S)-Dihydroorotate. (S)-Dihydroorotate + H2O <=> N-Carbamoyl-L-aspartate (R01993, EC 3.5.2.3). Catalysed by dihydroorotase: pyrC (WM42_0176).
4) (S)-Dihydroorotate <=> Orotate. (S)-Dihydroorotate + Quinone <=> Orotate + Hydroquinone (R01868, EC 1.3.5.2). Catalysed by dihydroorotate dehydrogenase: pyrD (WM42_0108).
5) Orotate + 5-Phospho-alpha-D-ribose 1-diphosphate <=> Orotidine 5'-phosphate. Orotidine 5'-phosphate + Diphosphate <=> Orotate + 5-Phospho-alpha-D-ribose 1-diphosphate (R01870, EC 2.4.2.10). Catalysed by orotate phosphoribosyltransferase: pyrE (WM42_1698).
6) Orotidine 5'-phosphate <=> UMP. Orotidine 5'-phosphate <=> UMP + CO2 (R00965, EC 4.1.1.23). Catalysed by orotidine-5'-phosphate decarboxylase: pyrF (WM42_0173).

[Thiamine biosynthesis, prokaryotes, AIR (+ DXP/glycine) => TMP/TPP (module M00895, partly present)]
1) Sulfur-carrier protein <=> Adenylyl-[sulfur-carrier protein]. Reaction R07459. No gene is listed for this step.
2) Adenylyl-[sulfur-carrier protein] <=> Thiocarboxy-[sulfur-carrier protein]. Reaction R07461. No gene is listed for this step.
3) New starting compound: Glycine <=> Iminoglycine. Glycine + Oxygen <=> Iminoglycine + Hydrogen peroxide (R07463, EC 1.4.3.19). Catalysed by glycine oxidase: thiO (WM42_2377).
4) 1-Deoxy-D-xylulose 5-phosphate + Iminoglycine + Thiocarboxy-[sulfur-carrier protein] <=> 2-[(2R,5Z)-2-Carboxy-4-methylthiazol-5(2H)-ylidene]ethyl phosphate. 1-Deoxy-D-xylulose 5-phosphate + Iminoglycine + Thiocarboxy-[sulfur-carrier protein] <=> 2-[(2R,5Z)-2-Carboxy-4-methylthiazol-5(2H)-ylidene]ethyl phosphate + Sulfur-carrier protein + 2 H2O (R10247, EC 2.8.1.10). Catalysed by thiazole synthase: thiG (WM42_2375).
5) 2-[(2R,5Z)-2-Carboxy-4-methylthiazol-5(2H)-ylidene]ethyl phosphate <=> 2-(2-Carboxy-4-methylthiazol-5-yl)ethyl phosphate. Reaction R09977. No gene is listed for this step.
6) New starting compound: Aminoimidazole ribotide <=> 4-Amino-2-methyl-5-(phosphooxymethyl)pyrimidine. Aminoimidazole ribotide + S-Adenosyl-L-methionine <=> 4-Amino-2-methyl-5-(phosphooxymethyl)pyrimidine + 5'-Deoxyadenosine + L-Methionine + Formate + CO (R03472, EC 4.1.99.17). Catalysed by phosphomethylpyrimidine synthase: thiC (WM42_2379).
7) 4-Amino-2-methyl-5-(phosphooxymethyl)pyrimidine <=> 4-Amino-5-hydroxymethyl-2-methylpyrimidine diphosphate. ATP + 4-Amino-2-methyl-5-(phosphooxymethyl)pyrimidine <=> ADP + 4-Amino-5-hydroxymethyl-2-methylpyrimidine diphosphate (R04509, EC 2.7.4.7). Catalysed by hydroxymethylpyrimidine/phosphomethylpyrimidine kinase: thiD (WM42_0070).
8) 4-Amino-5-hydroxymethyl-2-methylpyrimidine diphosphate + 2-(2-Carboxy-4-methylthiazol-5-yl)ethyl phosphate <=> Thiamin monophosphate. 4-Amino-5-hydroxymethyl-2-methylpyrimidine diphosphate + 2-(2-Carboxy-4-methylthiazol-5-yl)ethyl phosphate <=> Thiamin monophosphate + Diphosphate + CO2 (R10712, EC 2.5.1.3). Catalysed by thiamine-phosphate pyrophosphorylase: thiE (WM42_2378).
9) Thiamin monophosphate <=> Thiamin diphosphate. ATP + Thiamin monophosphate <=> ADP + Thiamin diphosphate (R00617, EC 2.7.4.16). Catalysed by thiamine-monophosphate kinase: thiL (WM42_0192).

[Phenylacetate degradation, phenylaxetate => acetyl-CoA/succinyl-CoA (module M00878, partly present)]
1) Phenylacetic acid <=> Phenylacetyl-CoA. ATP + Phenylacetic acid + CoA <=> AMP + Diphosphate + Phenylacetyl-CoA (R02539, EC 6.2.1.30). Catalysed by phenylacetate-CoA ligase: paaK (WM42_1546).
2) Phenylacetyl-CoA <=> 2-(1,2-Epoxy-1,2-dihydrophenyl)acetyl-CoA. Phenylacetyl-CoA + Oxygen + NADPH + H+ <=> 2-(1,2-Epoxy-1,2-dihydrophenyl)acetyl-CoA + H2O + NADP+ (R09838, EC 1.14.13.149). Catalysed by ring-1,2-phenylacetyl-CoA epoxidase subunit PaaA: WM42_1543; ring-1,2-phenylacetyl-CoA epoxidase subunit PaaB: WM42_1542; ring-1,2-phenylacetyl-CoA epoxidase subunit PaaC: WM42_1541; ring-1,2-phenylacetyl-CoA epoxidase subunit PaaD: paaJ (WM42_1540); ring-1,2-phenylacetyl-CoA epoxidase subunit PaaE: WM42_1539.
3) 2-(1,2-Epoxy-1,2-dihydrophenyl)acetyl-CoA <=> 2-Oxepin-2(3H)-ylideneacetyl-CoA. Reaction R09837. No gene is listed for this step.
4) 2-Oxepin-2(3H)-ylideneacetyl-CoA <=> 3-Oxo-5,6-dehydrosuberyl-CoA semialdehyde. 2-Oxepin-2(3H)-ylideneacetyl-CoA + H2O <=> 3-Oxo-5,6-dehydrosuberyl-CoA semialdehyde (R09836, EC 3.3.2.12). Catalysed by oxepin-CoA hydrolase / 3-oxo-5,6-dehydrosuberyl-CoA semialdehyde dehydrogenase: paaN (WM42_1532).
5) 3-Oxo-5,6-dehydrosuberyl-CoA semialdehyde <=> 3-Oxo-5,6-dehydrosuberyl-CoA. 3-Oxo-5,6-dehydrosuberyl-CoA semialdehyde + NADP+ + H2O <=> 3-Oxo-5,6-dehydrosuberyl-CoA + NADPH + H+ (R09820, EC 1.2.1.91). Catalysed by oxepin-CoA hydrolase / 3-oxo-5,6-dehydrosuberyl-CoA semialdehyde dehydrogenase: paaN.
6) 3-Oxo-5,6-dehydrosuberyl-CoA <=> 5-Carboxy-2-pentenoyl-CoA. Reaction R09839. No gene is listed for this step.
7) 5-Carboxy-2-pentenoyl-CoA <=> (3S)-3-Hydroxyadipyl-CoA. Reaction R06942. No gene is listed for this step.
8) (3S)-3-Hydroxyadipyl-CoA <=> 3-Oxoadipyl-CoA. (3S)-3-Hydroxyadipyl-CoA + NAD+ <=> 3-Oxoadipyl-CoA + NADH + H+ (R06941, EC 1.1.1.157). Catalysed by 3-hydroxybutyryl-CoA dehydrogenase: WM42_1535.
9) 3-Oxoadipyl-CoA <=> Succinyl-CoA. Reaction R00829. No gene is listed for this step.

[Denitrification, nitrate => nitrogen (module M00529, partly present)]
1) Nitrate <=> Nitrite. Nitrite + Acceptor + H2O <=> Nitrate + Reduced acceptor (R00798, EC 1.7.99.-). Catalysed by nitrate reductase / nitrite oxidoreductase, alpha subunit: WM42_0300; nitrate reductase / nitrite oxidoreductase, beta subunit: narH (WM42_0301); nitrate reductase gamma subunit: narI (WM42_0303).
2) Nitrite <=> Nitric oxide. Nitric oxide + H2O + Ferricytochrome c <=> Nitrite + Ferrocytochrome c + H+ (R00783, EC 1.7.2.1). Catalysed by nitrite reductase (NO-forming): WM42_0304. Alternatively: Nitric oxide + H2O + Oxidized azurin <=> Nitrite + Reduced azurin + H+ (R00785, EC 1.7.2.1). Catalysed by nitrite reductase (NO-forming): WM42_0304.
3) Nitric oxide <=> Nitrous oxide. 2 Nitric oxide + 2 Ferrocytochrome c + 2 H+ <=> Nitrous oxide + 2 Ferricytochrome c + H2O (R00294, EC 1.7.2.5). Catalysed by nitric oxide reductase subunit B: WM42_0850.
4) Nitrous oxide <=> Nitrogen. Reaction R02804. No gene is listed for this step.

[Fatty acid biosynthesis, initiation (module M00082, partly present)]
1) Acetyl-CoA <=> Malonyl-CoA. ATP + Acetyl-CoA + HCO3- <=> ADP + Orthophosphate + Malonyl-CoA (R00742, EC 6.4.1.2). Catalysed by acetyl-CoA/propionyl-CoA/long-chain acyl-CoA carboxylase, biotin carboxylase, biotin carboxyl carrier protein: WM42_0765, WM42_0810.
2) Malonyl-CoA <=> Malonyl-[acyl-carrier protein]. Malonyl-CoA + Acyl-carrier protein <=> CoA + Malonyl-[acyl-carrier protein] (R01626, EC 2.3.1.-). Catalysed by fatty acid synthase, bacteria type: WM42_1080, WM42_1933.
3) From the substrate of step 1: Acetyl-CoA <=> Acetyl-[acyl-carrier protein]. Acetyl-CoA + Acyl-carrier protein <=> CoA + Acetyl-[acyl-carrier protein] (R01624, EC 2.3.1.-). Catalysed by fatty acid synthase, bacteria type: WM42_1080, WM42_1933.
4) Acetyl-[acyl-carrier protein] + Malonyl-[acyl-carrier protein] <=> Acetoacetyl-[acp]. Reaction R04355 (WM42_1080, WM42_1933), as in step 1 of module M00083.

[Molybdenum cofactor biosynthesis, GTP => molybdenum cofactor (module M00880, partly present)]
1) GTP <=> (8S)-3',8-Cyclo-7,8-dihydroguanosine 5'-triphosphate. GTP + S-Adenosyl-L-methionine + Reduced acceptor <=> (8S)-3',8-Cyclo-7,8-dihydroguanosine 5'-triphosphate + 5'-Deoxyadenosine + L-Methionine + Acceptor (R09394, EC 4.1.99.22). Catalysed by GTP 3',8-cyclase: moaA (WM42_0294).
2) (8S)-3',8-Cyclo-7,8-dihydroguanosine 5'-triphosphate <=> Precursor Z. (8S)-3',8-Cyclo-7,8-dihydroguanosine 5'-triphosphate + H2O <=> Precursor Z + Diphosphate (R11372, EC 4.6.1.17). Catalysed by cyclic pyranopterin monophosphate synthase: moaC (WM42_0296).
3) Precursor Z <=> Molybdopterin. Precursor Z + 2 Thiocarboxy-[sulfur-carrier protein] <=> Molybdopterin + 2 Sulfur-carrier protein (R09395, EC 2.8.1.12). Catalysed by molybdopterin synthase catalytic subunit: WM42_1248.
4) Molybdopterin <=> Adenylated molybdopterin. Reaction R09726. No gene is listed for this step.
5) Adenylated molybdopterin <=> Molybdoenzyme molybdenum cofactor. Adenylated molybdopterin + Molybdate <=> Molybdoenzyme molybdenum cofactor + AMP + H2O (R09735, EC 2.10.1.1). Catalysed by molybdopterin molybdotransferase: WM42_0295, WM42_0531, WM42_1246.

[Adenine ribonucleotide degradation, AMP => Urate (module M00958, partly present)]
1) AMP <=> IMP. Reaction R00181. No gene is listed for this step.
2) IMP <=> Inosine. IMP + H2O <=> Inosine + Orthophosphate (R01126, EC 3.1.3.5). Catalysed by 5'-nucleotidase: WM42_2572; 5'-nucleotidase: WM42_2204.
3) From the substrate of step 1: AMP <=> Adenosine. AMP + H2O <=> Adenosine + Orthophosphate (R00183, EC 3.1.3.5). Catalysed by 5'-nucleotidase: WM42_2572; 5'-nucleotidase: WM42_2204.
4) Adenosine <=> Inosine. Adenosine + H2O <=> Inosine + Ammonia (R01560, EC 3.5.4.4). Catalysed by adenosine deaminase: WM42_0827; purine-nucleoside/S-methyl-5'-thioadenosine phosphorylase / adenosine deaminase: WM42_2286.
5) Inosine <=> Hypoxanthine. Inosine + Orthophosphate <=> Hypoxanthine + alpha-D-Ribose 1-phosphate (R01863, EC 2.4.2.1). Catalysed by purine-nucleoside phosphorylase: deoD (WM42_2193); purine-nucleoside/S-methyl-5'-thioadenosine phosphorylase / adenosine deaminase: WM42_2286.
